Biosynthesis of secondary metabolites - Citrobacter werkmanii (part 3 of 3)
KEGG pathway cwe01110
Organism: Citrobacter werkmanii (Prokaryotes > Bacteria > Enterobacteria > Citrobacter)
The steps and any description are KEGG's general ones. This genome's genes are matched to them by orthology.

Further reactions
* L-Glutamate 5-semialdehyde <=> L-Glutamyl 5-phosphate. L-Glutamate 5-semialdehyde + Orthophosphate + NADP+ <=> L-Glutamyl 5-phosphate + NADPH + H+ (R03313, EC 1.2.1.41). Catalysed by glutamate-5-semialdehyde dehydrogenase: proA (CO701_17265).
* N-Acetyl-L-glutamate 5-semialdehyde <=> N-Acetyl-L-glutamate 5-phosphate. N-Acetyl-L-glutamate 5-semialdehyde + Orthophosphate + NADP+ <=> N-Acetyl-L-glutamate 5-phosphate + NADPH + H+ (R03443, EC 1.2.1.38). Catalysed by N-acetyl-gamma-glutamyl-phosphate reductase: CO701_20915.
* L-Ornithine <=> Putrescine. L-Ornithine <=> Putrescine + CO2 (R00670, EC 4.1.1.17). Catalysed by ornithine decarboxylase: CO701_02355.
* sn-Glycerol 3-phosphate <=> Glycerone phosphate. sn-Glycerol 3-phosphate + NAD+ <=> Glycerone phosphate + NADH + H+ (R00842, EC 1.1.1.94). Catalysed by glycerol-3-phosphate dehydrogenase (NAD(P)+): CO701_22760.
* sn-Glycerol 3-phosphate <=> Glycerone phosphate. sn-Glycerol 3-phosphate + NADP+ <=> Glycerone phosphate + NADPH + H+ (R00844, EC 1.1.1.94). Catalysed by glycerol-3-phosphate dehydrogenase (NAD(P)+): CO701_22760.
* sn-Glycerol 3-phosphate <=> Glycerone phosphate. sn-Glycerol 3-phosphate + FAD <=> Glycerone phosphate + FADH2 (R00848, EC 1.1.5.3). Catalysed by glycerol-3-phosphate dehydrogenase: CO701_06655, CO701_23645; glycerol-3-phosphate dehydrogenase subunit B: CO701_06650; glycerol-3-phosphate dehydrogenase subunit C: glpC (CO701_06645).
* sn-Glycerol 3-phosphate <=> 1-Acyl-sn-glycerol 3-phosphate. sn-Glycerol 3-phosphate + Acyl-CoA <=> 1-Acyl-sn-glycerol 3-phosphate + CoA (R00851, EC 2.3.1.15). Catalysed by glycerol-3-phosphate O-acyltransferase: CO701_20420.
* sn-Glycerol 3-phosphate <=> 1-Acyl-sn-glycerol 3-phosphate. Acyl phosphate + sn-Glycerol 3-phosphate <=> 1-Acyl-sn-glycerol 3-phosphate + Orthophosphate (R12241, EC 2.3.1.275). Catalysed by acyl phosphate:glycerol-3-phosphate acyltransferase: CO701_01225.
* D-Ribulose 5-phosphate <=> D-Xylulose 5-phosphate (R01529, EC 5.1.3.1). Catalysed by ribulose-phosphate 3-epimerase: CO701_23840.
* 2-Polyprenyl-6-methoxyphenol <=> 2-Polyprenyl-6-methoxy-1,4-benzoquinone. 2-Polyprenyl-6-methoxyphenol + Oxygen <=> 2-Polyprenyl-6-methoxy-1,4-benzoquinone + H2O (R08773, EC 1.14.13.-). Catalysed by 2-octaprenyl-6-methoxyphenol hydroxylase: CO701_02670.
* 2-Polyprenyl-6-methoxy-1,4-benzoquinone <=> 2-Polyprenyl-3-methyl-6-methoxy-1,4-benzoquinone. 2-Polyprenyl-6-methoxy-1,4-benzoquinone + S-Adenosyl-L-methionine <=> 2-Polyprenyl-3-methyl-6-methoxy-1,4-benzoquinone + S-Adenosyl-L-homocysteine (R08774). Catalysed by demethylmenaquinone methyltransferase / 2-methoxy-6-polyprenyl-1,4-benzoquinol methylase: CO701_21600.
* 2-Polyprenyl-3-methyl-6-methoxy-1,4-benzoquinone <=> 2-Polyprenyl-3-methyl-5-hydroxy-6-methoxy-1,4-benzoquinone. 2-Polyprenyl-3-methyl-6-methoxy-1,4-benzoquinone + Reduced acceptor + Oxygen <=> 2-Polyprenyl-3-methyl-5-hydroxy-6-methoxy-1,4-benzoquinone + Acceptor + H2O (R08775, EC 1.14.13.-). Catalysed by 3-demethoxyubiquinol 3-hydroxylase: ubiF.
* D-Fructose 6-phosphate <=> D-Fructose 1,6-bisphosphate. ATP + D-Fructose 6-phosphate <=> ADP + D-Fructose 1,6-bisphosphate (R00756, EC 2.7.1.11). Catalysed by 6-phosphofructokinase 1: pfkA (CO701_21130); 6-phosphofructokinase 2: CO701_11640.
* D-Fructose 1,6-bisphosphate <=> Glycerone phosphate + D-Glyceraldehyde 3-phosphate (R01068, EC 4.1.2.13). Catalysed by fructose-bisphosphate aldolase, class II: CO701_02575, CO701_20175, CO701_22520, CO701_22525; fructose-bisphosphate aldolase, class I: CO701_07380.
* D-Glyceraldehyde 3-phosphate <=> Glycerone phosphate (R01015, EC 5.3.1.1). Catalysed by triosephosphate isomerase (TIM): CO701_21105.
* D-Glyceraldehyde 3-phosphate <=> 3-Phospho-D-glyceroyl phosphate. D-Glyceraldehyde 3-phosphate + Orthophosphate + NAD+ <=> 3-Phospho-D-glyceroyl phosphate + NADH + H+ (R01061, EC 1.2.1.12). Catalysed by glyceraldehyde 3-phosphate dehydrogenase (phosphorylating): CO701_11930.
* D-Glyceraldehyde 3-phosphate + D-Fructose 6-phosphate <=> D-Erythrose 4-phosphate + D-Xylulose 5-phosphate. D-Fructose 6-phosphate + D-Glyceraldehyde 3-phosphate <=> D-Erythrose 4-phosphate + D-Xylulose 5-phosphate (R01067, EC 2.2.1.1). Catalysed by transketolase: tkt (CO701_02505), tkt (CO701_05545).
* D-Glyceraldehyde 3-phosphate + Sedoheptulose 7-phosphate <=> D-Xylulose 5-phosphate + D-Ribose 5-phosphate. Sedoheptulose 7-phosphate + D-Glyceraldehyde 3-phosphate <=> D-Ribose 5-phosphate + D-Xylulose 5-phosphate (R01641, EC 2.2.1.1). Catalysed by transketolase: tkt.
* D-Ribose 5-phosphate <=> 5-Phospho-alpha-D-ribose 1-diphosphate. ATP + D-Ribose 5-phosphate <=> AMP + 5-Phospho-alpha-D-ribose 1-diphosphate (R01049, EC 2.7.6.1). Catalysed by ribose-phosphate pyrophosphokinase: CO701_08670, CO701_23955.
* D-Ribose 5-phosphate <=> D-Ribulose 5-phosphate (R01056, EC 5.3.1.6). Catalysed by ribose 5-phosphate isomerase A: CO701_02630.
* D-Glyceraldehyde 3-phosphate + Sedoheptulose 7-phosphate <=> D-Erythrose 4-phosphate + D-Fructose 6-phosphate. Sedoheptulose 7-phosphate + D-Glyceraldehyde 3-phosphate <=> D-Erythrose 4-phosphate + D-Fructose 6-phosphate (R08575, EC 2.2.1.2). Catalysed by transaldolase: tal (CO701_18365).
* D-Fructose 6-phosphate <=> D-Fructose 1,6-bisphosphate. D-Fructose 1,6-bisphosphate + H2O <=> D-Fructose 6-phosphate + Orthophosphate (R00762, EC 3.1.3.11). Catalysed by fructose-1,6-bisphosphatase II: glpX (CO701_02525), glpX (CO701_21085); fructose-1,6-bisphosphatase I: CO701_19275.
* 2-Oxoadipate <=> Glutaryl-CoA. 2-Oxoadipate + CoA + NAD+ <=> Glutaryl-CoA + CO2 + NADH + H+ (R01933, EC 1.2.1.-). Catalysed by dihydrolipoyl dehydrogenase: lpdA; 2-oxoglutarate dehydrogenase E2 component (dihydrolipoamide succinyltransferase): CO701_15225.
* Indole <=> L-Tryptophan. L-Serine + Indole <=> L-Tryptophan + H2O (R00674, EC 4.2.1.20). Catalysed by tryptophan synthase alpha chain: CO701_08965; tryptophan synthase beta chain: trpB.
* Shikimate <=> 3-Dehydroshikimate. Shikimate + NAD+ <=> 3-Dehydroshikimate + NADH + H+ (R06847, EC 1.1.1.282). Catalysed by quinate/shikimate dehydrogenase: CO701_11460.
* L-Arginine <=> L-Citrulline. L-Arginine + H2O <=> L-Citrulline + Ammonia (R00552, EC 3.5.3.6). Catalysed by arginine deiminase: arcA (CO701_19090).
* L-Arginine <=> Agmatine. L-Arginine <=> Agmatine + CO2 (R00566, EC 4.1.1.19). Catalysed by arginine decarboxylase: CO701_19970; arginine decarboxylase: CO701_02490.
* Agmatine <=> Putrescine. Agmatine + H2O <=> Putrescine + Urea (R01157, EC 3.5.3.11). Catalysed by agmatinase: speB (CO701_02495).
* Agmatine <=> N-Carbamoylputrescine. Agmatine + H2O <=> N-Carbamoylputrescine + Ammonia (R01416, EC 3.5.3.12). Catalysed by agmatine deiminase: CO701_17185.
* Prephenate <=> 3-(4-Hydroxyphenyl)pyruvate. Prephenate + NAD+ <=> 3-(4-Hydroxyphenyl)pyruvate + CO2 + NADH + H+ (R01728, EC 1.3.1.12). Catalysed by chorismate mutase / prephenate dehydrogenase: tyrA.
* Isocitrate <=> Oxalosuccinate. Isocitrate + NADP+ <=> Oxalosuccinate + NADPH + H+ (R01899, EC 1.1.1.42). Catalysed by isocitrate dehydrogenase: CO701_12485.
* Oxalosuccinate <=> 2-Oxoglutarate. Oxalosuccinate <=> 2-Oxoglutarate + CO2 (R00268, EC 1.1.1.42). Catalysed by isocitrate dehydrogenase: CO701_12485.
* (S)-Malate <=> Oxaloacetate. (S)-Malate + Quinone <=> Oxaloacetate + Hydroquinone (R00361, EC 1.1.5.4). Catalysed by malate dehydrogenase (quinone): mqo (CO701_06790).
* (S)-Malate <=> Fumarate. (S)-Malate <=> Fumarate + H2O (R01082, EC 4.2.1.2). Catalysed by fumarate hydratase D: CO701_11315; fumarate hydratase, class I: CO701_10850, CO701_15190, CO701_19960; fumarate hydratase, class II: fumC (CO701_10845); fumarate hydratase E: CO701_02530.
* D-Glucose 1-phosphate <=> alpha-D-Glucose 6-phosphate (R00959, EC 5.4.2.2). Catalysed by phosphoglucomutase: CO701_15375.
* alpha-D-Glucose 6-phosphate <=> beta-D-Glucose 6-phosphate (R02739, EC 5.1.3.15, 5.3.1.9). Catalysed by glucose-6-phosphate 1-epimerase: CO701_11935; glucose-6-phosphate isomerase: CO701_20500.
* beta-D-Glucose 6-phosphate <=> D-Glucono-1,5-lactone 6-phosphate. beta-D-Glucose 6-phosphate + NADP+ <=> D-Glucono-1,5-lactone 6-phosphate + NADPH + H+ (R02736, EC 1.1.1.363, 1.1.1.49). Catalysed by glucose-6-phosphate 1-dehydrogenase: zwf (CO701_12680).
* D-Glucono-1,5-lactone 6-phosphate <=> 6-Phospho-D-gluconate. D-Glucono-1,5-lactone 6-phosphate + H2O <=> 6-Phospho-D-gluconate (R02035, EC 3.1.1.31). Catalysed by 6-phosphogluconolactonase: CO701_14950.
* 6-Phospho-D-gluconate <=> D-Ribulose 5-phosphate. 6-Phospho-D-gluconate + NADP+ <=> D-Ribulose 5-phosphate + CO2 + NADPH + H+ (R01528, EC 1.1.1.44). Catalysed by 6-phosphogluconate dehydrogenase: CO701_07835.
* 6-Phospho-D-gluconate <=> D-Ribulose 5-phosphate. 6-Phospho-D-gluconate + NAD+ <=> D-Ribulose 5-phosphate + CO2 + NADH + H+ (R10221, EC 1.1.1.343). Catalysed by 6-phosphogluconate dehydrogenase: CO701_07835.
* beta-D-Glucose 6-phosphate <=> D-Glucono-1,5-lactone 6-phosphate. beta-D-Glucose 6-phosphate + NAD+ <=> D-Glucono-1,5-lactone 6-phosphate + NADH + H+ (R10907, EC 1.1.1.363). Catalysed by glucose-6-phosphate 1-dehydrogenase: zwf.
* alpha-D-Glucose 6-phosphate <=> beta-D-Fructose 6-phosphate (R02740, EC 5.3.1.9). Catalysed by glucose-6-phosphate isomerase: CO701_20500.
* alpha-D-Glucose 6-phosphate <=> D-Fructose 6-phosphate (R13199, EC 5.3.1.9). Catalysed by glucose-6-phosphate isomerase: CO701_20500.
* D-Glucose 1-phosphate <=> D-Glucose 6-phosphate (R08639, EC 5.4.2.2). Catalysed by phosphoglucomutase: CO701_15375.
* D-Glucose 6-phosphate <=> D-Glucose. ATP + D-Glucose <=> ADP + D-Glucose 6-phosphate (R00299, EC 2.7.1.2). Catalysed by glucokinase: CO701_05915.
* D-Gluconic acid <=> 6-Phospho-D-gluconate. ATP + D-Gluconic acid <=> ADP + 6-Phospho-D-gluconate (R01737, EC 2.7.1.12). Catalysed by gluconokinase: idnK (CO701_18995), CO701_23600.
* D-Glucose 6-phosphate <=> D-Fructose 6-phosphate (R00771, EC 5.3.1.9). Catalysed by glucose-6-phosphate isomerase: CO701_20500.
* 1D-myo-Inositol 3-phosphate <=> myo-Inositol. 1D-myo-Inositol 3-phosphate + H2O <=> myo-Inositol + Orthophosphate (R01187, EC 3.1.3.25). Catalysed by myo-inositol-1(or 4)-monophosphatase: CO701_05235.
* myo-Inositol <=> 2,4,6/3,5-Pentahydroxycyclohexanone. myo-Inositol + NAD+ <=> 2,4,6/3,5-Pentahydroxycyclohexanone + NADH + H+ (R01183, EC 1.1.1.18). Catalysed by myo-inositol 2-dehydrogenase / D-chiro-inositol 1-dehydrogenase: iolG (CO701_04345).
* Starch <=> D-Glucose 1-phosphate. Starch + Orthophosphate <=> Amylose + D-Glucose 1-phosphate (R02111, EC 2.4.1.1). Catalysed by glycogen phosphorylase: CO701_14590, CO701_23640, CO701_23670; 4-alpha-glucanotransferase: CO701_23675.
* Starch <=> Maltose + Dextrin. Starch <=> Dextrin + Maltose (R02112, EC 3.2.1.1). Catalysed by alpha-amylase: CO701_13115, CO701_22955.
* Maltodextrin <=> Maltose. Maltodextrin + H2O <=> Maltose (R11262, EC 3.2.1.1). Catalysed by alpha-amylase: CO701_13115, CO701_22955.
* alpha,alpha-Trehalose <=> D-Glucose. alpha,alpha-Trehalose + H2O <=> 2 D-Glucose (R00010, EC 3.2.1.28). Catalysed by alpha,alpha-trehalase: treA (CO701_08540), treF (CO701_23230).
* L-Homoserine <=> O-Succinyl-L-homoserine. Succinyl-CoA + L-Homoserine <=> CoA + O-Succinyl-L-homoserine (R01777, EC 2.3.1.46). Catalysed by homoserine O-succinyltransferase/O-acetyltransferase: CO701_20630.
* O-Succinyl-L-homoserine <=> Succinate + L-Cystathionine. O-Succinyl-L-homoserine + L-Cysteine <=> L-Cystathionine + Succinate (R03260, EC 2.5.1.48). Catalysed by cystathionine gamma-synthase: CO701_20985.
* Succinate <=> Succinyl-CoA. ATP + Succinate + CoA <=> ADP + Orthophosphate + Succinyl-CoA (R00405, EC 6.2.1.5). Catalysed by succinyl-CoA synthetase alpha subunit: CO701_15215; succinyl-CoA synthetase beta subunit: CO701_15220.
* Succinate <=> Fumarate. Quinone + Succinate <=> Hydroquinone + Fumarate (R02164, EC 1.3.5.1). Catalysed by succinate dehydrogenase flavoprotein subunit: CO701_15240; succinate dehydrogenase iron-sulfur subunit: sdhB (CO701_15235); succinate dehydrogenase cytochrome b subunit: sdhC (CO701_15250); succinate dehydrogenase membrane anchor subunit: sdhD (CO701_15245); succinate dehydrogenase flavoprotein subunit: CO701_19700; succinate dehydrogenase iron-sulfur subunit: CO701_19705; succinate dehydrogenase subunit C: CO701_19710; succinate dehydrogenase subunit D: CO701_19715.
* L-Threonine <=> Glycine. L-Threonine <=> Glycine + Acetaldehyde (R00751, EC 4.1.2.48). Catalysed by threonine aldolase: CO701_07490.
* L-Threonine <=> 2-Oxobutanoate. L-Threonine <=> 2-Oxobutanoate + Ammonia (R00996, EC 4.3.1.19). Catalysed by threonine dehydratase: CO701_00865, ilvA.
* Fe-coproporphyrin III <=> Coproporphyrin III. Fe-coproporphyrin III + 2 H+ <=> Coproporphyrin III + Fe2+ (R11329, EC 4.99.1.9). Catalysed by protoporphyrin/coproporphyrin ferrochelatase: CO701_16315.
* Aminofructose 6-phosphate <=> Iminoerythrose 4-phosphate. Aminofructose 6-phosphate + D-Ribose 5-phosphate <=> Iminoerythrose 4-phosphate + Sedoheptulose 7-phosphate (R06590, EC 2.2.1.1). Catalysed by transketolase: tkt.
* AMP <=> ADP. ATP + AMP <=> 2 ADP (R00127, EC 2.7.4.3). Catalysed by adenylate kinase: CO701_16320.
* IMP <=> 1-(5'-Phosphoribosyl)-5-formamido-4-imidazolecarboxamide. IMP + H2O <=> 1-(5'-Phosphoribosyl)-5-formamido-4-imidazolecarboxamide (R01127, EC 3.5.4.10). Catalysed by phosphoribosylaminoimidazolecarboxamide formyltransferase / IMP cyclohydrolase: purH (CO701_20655).
* IMP <=> Xanthosine 5'-phosphate. IMP + NAD+ + H2O <=> Xanthosine 5'-phosphate + NADH + H+ (R01130, EC 1.1.1.205). Catalysed by IMP dehydrogenase: CO701_05365.
* Xanthosine 5'-phosphate <=> Xanthine. Xanthosine 5'-phosphate + Diphosphate <=> Xanthine + 5-Phospho-alpha-D-ribose 1-diphosphate (R02142, EC 2.4.2.22, 2.4.2.8). Catalysed by hypoxanthine phosphoribosyltransferase: CO701_17765; xanthine phosphoribosyltransferase: CO701_17290.
* Xanthosine 5'-phosphate <=> Xanthosine. Xanthosine 5'-phosphate + H2O <=> Xanthosine + Orthophosphate (R02719, EC 3.1.3.5). Catalysed by 5'-nucleotidase: CO701_15450; 5'/3'-nucleotidase: CO701_03605; 5'-nucleotidase / UDP-sugar diphosphatase: ushA (CO701_16290).
* Xanthosine <=> Xanthine. Xanthosine + Orthophosphate <=> Xanthine + alpha-D-Ribose 1-phosphate (R02297, EC 2.4.2.1). Catalysed by purine-nucleoside phosphorylase: CO701_05805; purine-nucleoside phosphorylase: deoD (CO701_18505); purine/pyrimidine-nucleoside phosphorylase: CO701_16785.
* L-Asparagine <=> L-Aspartate. ATP + L-Aspartate + Ammonia <=> AMP + Diphosphate + L-Asparagine (R00483, EC 6.3.1.1). Catalysed by aspartate--ammonia ligase: CO701_22005.
* L-Asparagine <=> L-Aspartate. L-Asparagine + H2O <=> L-Aspartate + Ammonia (R00485, EC 3.5.1.1). Catalysed by L-asparaginase: CO701_02400, CO701_11860; L-asparaginase / beta-aspartyl-peptidase: CO701_14625.
* Sulfate <=> Adenylyl sulfate. ATP + Sulfate <=> Diphosphate + Adenylyl sulfate (R00529, EC 2.7.7.4). Catalysed by sulfate adenylyltransferase subunit 1: CO701_03570; sulfate adenylyltransferase subunit 2: CO701_03565.
* L-Asparagine <=> L-Aspartate. ATP + L-Aspartate + L-Glutamine + H2O <=> AMP + Diphosphate + L-Asparagine + L-Glutamate (R00578, EC 6.3.5.4). Catalysed by asparagine synthase (glutamine-hydrolysing): asnB (CO701_15455).
* N-Acetylornithine <=> L-Ornithine. N-Acetylornithine + H2O <=> Acetate + L-Ornithine (R00669, EC 3.5.1.16). Catalysed by acetylornithine deacetylase: CO701_20920.
* Ethanol <=> Acetaldehyde. Ethanol + NADP+ <=> Acetaldehyde + NADPH + H+ (R00746, EC 1.1.1.2). Catalysed by alcohol/geraniol dehydrogenase (NADP+): CO701_18990.
* Ethanol <=> Acetaldehyde. Ethanol + NAD+ <=> Acetaldehyde + NADH + H+ (R00754, EC 1.1.1.1). Catalysed by S-(hydroxymethyl)glutathione dehydrogenase / alcohol dehydrogenase: CO701_09855; alcohol dehydrogenase: CO701_05635; acetaldehyde dehydrogenase / alcohol dehydrogenase: CO701_08865; alcohol dehydrogenase: CO701_22855.
* 5-Phosphoribosylamine <=> 5-Phospho-alpha-D-ribose 1-diphosphate. 5-Phosphoribosylamine + Diphosphate + L-Glutamate <=> L-Glutamine + 5-Phospho-alpha-D-ribose 1-diphosphate + H2O (R01072, EC 2.4.2.14). Catalysed by amidophosphoribosyltransferase: CO701_06340.
* L-Leucine <=> 4-Methyl-2-oxopentanoate. L-Leucine + 2-Oxoglutarate <=> 4-Methyl-2-oxopentanoate + L-Glutamate (R01090, EC 2.6.1.42). Catalysed by branched-chain amino acid aminotransferase: CO701_21885.
* Phenyllactate <=> Phenylpyruvate. Phenyllactate + NAD+ <=> Phenylpyruvate + NADH + H+ (R01370, EC 1.1.1.237). Catalysed by hydroxycarboxylate dehydrogenase B: CO701_14780.
* Phenyllactate <=> Phenylpyruvate. Phenyllactate + NADP+ <=> Phenylpyruvate + NADPH + H+ (R01371, EC 1.1.1.237). Catalysed by hydroxycarboxylate dehydrogenase B: CO701_14780.
* alpha-D-Glucose <=> beta-D-Glucose (R01602, EC 5.1.3.3). Catalysed by aldose 1-epimerase: galM (CO701_15015), CO701_21350.
* beta-D-Glucose <=> beta-D-Glucose 6-phosphate. ATP + beta-D-Glucose <=> ADP + beta-D-Glucose 6-phosphate (R01600, EC 2.7.1.2). Catalysed by glucokinase: CO701_05915.
* Apo-[acyl-carrier protein] <=> Acyl-carrier protein. CoA + Apo-[acyl-carrier protein] <=> Adenosine 3',5'-bisphosphate + Acyl-carrier protein (R01625, EC 2.7.8.7). Catalysed by holo-[acyl-carrier protein] synthase: acpS (CO701_05030); enterobactin synthetase component D / holo-[acyl-carrier protein] synthase: CO701_15855.
* alpha-D-Glucose <=> alpha-D-Glucose 6-phosphate. ATP + alpha-D-Glucose <=> ADP + alpha-D-Glucose 6-phosphate (R01786, EC 2.7.1.2). Catalysed by glucokinase: CO701_05915.
* (S)-3-Hydroxybutanoyl-CoA <=> Acetoacetyl-CoA. (S)-3-Hydroxybutanoyl-CoA + NAD+ <=> Acetoacetyl-CoA + NADH + H+ (R01975, EC 1.1.1.35). Catalysed by 3-hydroxyacyl-CoA dehydrogenase / enoyl-CoA hydratase / 3-hydroxybutyryl-CoA epimerase: fadJ (CO701_06215); 3-hydroxyacyl-CoA dehydrogenase / enoyl-CoA hydratase / 3-hydroxybutyryl-CoA epimerase / enoyl-CoA isomerase: fadB (CO701_21545).
* N-Acetylornithine <=> N-Acetyl-L-glutamate 5-semialdehyde. N-Acetylornithine + 2-Oxoglutarate <=> N-Acetyl-L-glutamate 5-semialdehyde + L-Glutamate (R02283, EC 2.6.1.11). Catalysed by acetylornithine/N-succinyldiaminopimelate aminotransferase: CO701_23905.
* Prunasin <=> Mandelonitrile. Prunasin + H2O <=> Mandelonitrile + D-Glucose (R02558, EC 3.2.1.21). Catalysed by beta-glucosidase: CO701_07225.
* Prunasin <=> Amygdalin. Prunasin + D-Glucose <=> Amygdalin + H2O (R02985, EC 3.2.1.21). Catalysed by beta-glucosidase: CO701_07225.
* (S)-3-Hydroxybutanoyl-CoA <=> Crotonoyl-CoA. (S)-3-Hydroxybutanoyl-CoA <=> Crotonoyl-CoA + H2O (R03026, EC 4.2.1.17). Catalysed by 3-hydroxyacyl-CoA dehydrogenase / enoyl-CoA hydratase / 3-hydroxybutyryl-CoA epimerase: fadJ; 3-hydroxyacyl-CoA dehydrogenase / enoyl-CoA hydratase / 3-hydroxybutyryl-CoA epimerase / enoyl-CoA isomerase: fadB.
* (R)-3-(4-Hydroxyphenyl)lactate <=> 3-(4-Hydroxyphenyl)pyruvate. (R)-3-(4-Hydroxyphenyl)lactate + NAD+ <=> 3-(4-Hydroxyphenyl)pyruvate + NADH + H+ (R03337, EC 1.1.1.237). Catalysed by hydroxycarboxylate dehydrogenase B: CO701_14780.
* (R)-3-(4-Hydroxyphenyl)lactate <=> 3-(4-Hydroxyphenyl)pyruvate. (R)-3-(4-Hydroxyphenyl)lactate + NADP+ <=> 3-(4-Hydroxyphenyl)pyruvate + NADPH + H+ (R03339, EC 1.1.1.237). Catalysed by hydroxycarboxylate dehydrogenase B: CO701_14780.
* 5-Phosphoribosylamine <=> 5'-Phosphoribosylglycinamide. ATP + 5-Phosphoribosylamine + Glycine <=> ADP + Orthophosphate + 5'-Phosphoribosylglycinamide (R04144, EC 6.3.4.13). Catalysed by phosphoribosylamine---glycine ligase: CO701_20660.
* 5'-Phosphoribosylglycinamide <=> 5'-Phosphoribosyl-N-formylglycinamide. 10-Formyltetrahydrofolate + 5'-Phosphoribosylglycinamide <=> Tetrahydrofolate + 5'-Phosphoribosyl-N-formylglycinamide (R04325, EC 2.1.2.2). Catalysed by phosphoribosylglycinamide formyltransferase 1: CO701_05400.
* 5'-Phosphoribosyl-N-formylglycinamide <=> 2-(Formamido)-N1-(5'-phosphoribosyl)acetamidine. ATP + 5'-Phosphoribosyl-N-formylglycinamide + L-Glutamine + H2O <=> ADP + Orthophosphate + 2-(Formamido)-N1-(5'-phosphoribosyl)acetamidine + L-Glutamate (R04463, EC 6.3.5.3). Catalysed by phosphoribosylformylglycinamidine synthase: CO701_05075.
* 2-(Formamido)-N1-(5'-phosphoribosyl)acetamidine <=> Aminoimidazole ribotide. ATP + 2-(Formamido)-N1-(5'-phosphoribosyl)acetamidine <=> ADP + Orthophosphate + Aminoimidazole ribotide (R04208, EC 6.3.3.1). Catalysed by phosphoribosylformylglycinamidine cyclo-ligase: CO701_05405.
* Aminoimidazole ribotide <=> 5-Carboxyamino-1-(5-phospho-D-ribosyl)imidazole. ATP + Aminoimidazole ribotide + HCO3- <=> ADP + Orthophosphate + 5-Carboxyamino-1-(5-phospho-D-ribosyl)imidazole (R07404, EC 6.3.4.18). Catalysed by 5-(carboxyamino)imidazole ribonucleotide synthase: CO701_16170.
* 5-Carboxyamino-1-(5-phospho-D-ribosyl)imidazole <=> 1-(5-Phospho-D-ribosyl)-5-amino-4-imidazolecarboxylate (R07405, EC 5.4.99.18). Catalysed by 5-(carboxyamino)imidazole ribonucleotide mutase: purE (CO701_16165).
* 1-(5-Phospho-D-ribosyl)-5-amino-4-imidazolecarboxylate <=> 1-(5'-Phosphoribosyl)-5-amino-4-(N-succinocarboxamide)-imidazole. ATP + 1-(5-Phospho-D-ribosyl)-5-amino-4-imidazolecarboxylate + L-Aspartate <=> ADP + Orthophosphate + 1-(5'-Phosphoribosyl)-5-amino-4-(N-succinocarboxamide)-imidazole (R04591, EC 6.3.2.6). Catalysed by phosphoribosylaminoimidazole-succinocarboxamide synthase: CO701_05485.
* 1-(5'-Phosphoribosyl)-5-amino-4-(N-succinocarboxamide)-imidazole <=> 1-(5'-Phosphoribosyl)-5-amino-4-imidazolecarboxamide. 1-(5'-Phosphoribosyl)-5-amino-4-(N-succinocarboxamide)-imidazole <=> Fumarate + 1-(5'-Phosphoribosyl)-5-amino-4-imidazolecarboxamide (R04559, EC 4.3.2.2). Catalysed by adenylosuccinate lyase: CO701_12520.
* 1-(5'-Phosphoribosyl)-5-amino-4-imidazolecarboxamide <=> 1-(5'-Phosphoribosyl)-5-formamido-4-imidazolecarboxamide. 10-Formyltetrahydrofolate + 1-(5'-Phosphoribosyl)-5-amino-4-imidazolecarboxamide <=> Tetrahydrofolate + 1-(5'-Phosphoribosyl)-5-formamido-4-imidazolecarboxamide (R04560, EC 2.1.2.3). Catalysed by phosphoribosylaminoimidazolecarboxamide formyltransferase / IMP cyclohydrolase: purH.
* 5'-Phosphoribosylglycinamide <=> 5'-Phosphoribosyl-N-formylglycinamide. Formate + ATP + 5'-Phosphoribosylglycinamide <=> ADP + Orthophosphate + 5'-Phosphoribosyl-N-formylglycinamide (R06974, EC 6.3.1.21). Catalysed by phosphoribosylglycinamide formyltransferase 2: CO701_08205.
* (2S,3S)-3-Hydroxy-2-methylbutanoyl-CoA <=> 2-Methylacetoacetyl-CoA. (2S,3S)-3-Hydroxy-2-methylbutanoyl-CoA + NAD+ <=> 2-Methylacetoacetyl-CoA + NADH + H+ (R04203, EC 1.1.1.35). Catalysed by 3-hydroxyacyl-CoA dehydrogenase / enoyl-CoA hydratase / 3-hydroxybutyryl-CoA epimerase: fadJ; 3-hydroxyacyl-CoA dehydrogenase / enoyl-CoA hydratase / 3-hydroxybutyryl-CoA epimerase / enoyl-CoA isomerase: fadB.
* (2S,3S)-3-Hydroxy-2-methylbutanoyl-CoA <=> 2-Methylbut-2-enoyl-CoA. (2S,3S)-3-Hydroxy-2-methylbutanoyl-CoA <=> 2-Methylbut-2-enoyl-CoA + H2O (R04204, EC 4.2.1.17). Catalysed by 3-hydroxyacyl-CoA dehydrogenase / enoyl-CoA hydratase / 3-hydroxybutyryl-CoA epimerase: fadJ; 3-hydroxyacyl-CoA dehydrogenase / enoyl-CoA hydratase / 3-hydroxybutyryl-CoA epimerase / enoyl-CoA isomerase: fadB.
* 2-Octaprenyl-6-methoxy-1,4-benzoquinone <=> 2-Octaprenyl-3-methyl-6-methoxy-1,4-benzoquinone. 2-Octaprenyl-6-methoxy-1,4-benzoquinone + S-Adenosyl-L-methionine <=> 2-Octaprenyl-3-methyl-6-methoxy-1,4-benzoquinone + S-Adenosyl-L-homocysteine (R04990). Catalysed by demethylmenaquinone methyltransferase / 2-methoxy-6-polyprenyl-1,4-benzoquinol methylase: CO701_21600.
* 2-Octaprenyl-3-methyl-5-hydroxy-6-methoxy-1,4-benzoquinone <=> Ubiquinone-8. 2-Octaprenyl-3-methyl-5-hydroxy-6-methoxy-1,4-benzoquinone + S-Adenosyl-L-methionine <=> Ubiquinone-8 + S-Adenosyl-L-homocysteine (R05614, EC 2.1.1.64). Catalysed by 2-polyprenyl-6-hydroxyphenyl methylase / 3-demethylubiquinone-9 3-methyltransferase: CO701_06695.
* Ethanol <=> Acetaldehyde. Ethanol + Ubiquinone <=> Acetaldehyde + Ubiquinol (R09479, EC 1.1.5.5). Catalysed by alcohol dehydrogenase (quinone), cytochrome c subunit: CO701_11220.
* UDP-glucose <=> D-Glucose 1-phosphate. UTP + D-Glucose 1-phosphate <=> Diphosphate + UDP-glucose (R00289, EC 2.7.7.9). Catalysed by UTP--glucose-1-phosphate uridylyltransferase: CO701_07755, galU (CO701_08850).
* D-Fructose <=> D-Fructose 6-phosphate. ATP + D-Fructose <=> ADP + D-Fructose 6-phosphate (R00760, EC 2.7.1.4). Catalysed by fructokinase: CO701_02215, CO701_16775.
* Sucrose <=> D-Fructose. Sucrose + H2O <=> D-Fructose + D-Glucose (R00801, EC 3.2.1.20, 3.2.1.26). Catalysed by alpha-glucosidase: CO701_16735; beta-fructofuranosidase: CO701_02230.
* UDP-glucose <=> alpha,alpha'-Trehalose 6-phosphate. UDP-glucose + alpha-D-Glucose 6-phosphate <=> UDP + alpha,alpha'-Trehalose 6-phosphate (R02737, EC 2.4.1.15). Catalysed by trehalose 6-phosphate synthase: CO701_12900.
* alpha,alpha'-Trehalose 6-phosphate <=> alpha,alpha-Trehalose. alpha,alpha'-Trehalose 6-phosphate + H2O <=> alpha,alpha-Trehalose + Orthophosphate (R02778, EC 3.1.3.12). Catalysed by trehalose 6-phosphate phosphatase: CO701_12905.
* Enzyme N6-(dihydrolipoyl)lysine + NAD+ <=> Enzyme N6-(lipoyl)lysine + NADH + H+ (R07618, EC 1.8.1.4). Catalysed by dihydrolipoyl dehydrogenase: lpdA.
* Sinigrin-6-phosphate + H2O <=> Allyl isothiocyanate + Sulfate + D-Glucose 6-phosphate (R13792, EC 3.2.1.86). Catalysed by 6-phospho-beta-glucosidase: CO701_02700, CO701_03870, CO701_05415, CO701_22345.

Other genes on the map
* CO701_23650: thiosulfate sulfurtransferase GlpE [K02439; EC 2.8.1.1]
* CO701_13385: phosphate acyltransferase [K03621; EC 2.3.1.274]
* CO701_00740: hypothetical protein [K24843]

Modules complete in this genome
* Valine/isoleucine biosynthesis, pyruvate => valine / 2-oxobutanoate => isoleucine (M00019)
* Cysteine biosynthesis, serine => cysteine (M00021)
* Shikimate pathway, phosphoenolpyruvate + erythrose-4P => chorismate (M00022)
* Tryptophan biosynthesis, chorismate => tryptophan (M00023)
* Phenylalanine biosynthesis, chorismate => phenylpyruvate => phenylalanine (M00024)
* Riboflavin biosynthesis, plants and bacteria, GTP => riboflavin/FMN/FAD (M00125)
* C10-C20 isoprenoid biosynthesis, bacteria (M00364)
* Histidine biosynthesis, PRPP => histidine (M00026)
* Glyoxylate cycle (M00012)
* Menaquinone biosynthesis, chorismate (+ polyprenyl-PP) => menaquinol (M00116)
* Ubiquinone biosynthesis, prokaryotes, chorismate (+ polyprenyl-PP) => ubiquinol (M00117)
* Pantothenate biosynthesis, valine/L-aspartate => pantothenate (M00119)
* Threonine biosynthesis, aspartate => homoserine => threonine (M00018)
* Heme biosynthesis, plants and bacteria, glutamate => heme (M00121)
* C5 isoprenoid biosynthesis, non-mevalonate pathway (M00096)
* Leucine biosynthesis, 2-oxoisovalerate => 2-oxoisocaproate (M00432)
* Siroheme biosynthesis, glutamyl-tRNA => siroheme (M00846)
* dTDP-L-Rha biosynthesis, Glc-1P => dTDP-L-Rha (M00793)
* Ubiquinone biosynthesis, O2-independent, prokaryotes, chorismate (+ polyprenyl-PP) => ubiquinol (M00989)

Related pathways
* Glycolysis / Gluconeogenesis; Citrate cycle (TCA cycle); Pentose phosphate pathway; Ascorbate and aldarate metabolism; Ubiquinone and other terpenoid-quinone biosynthesis; Arginine biosynthesis; Purine metabolism; Alanine, aspartate and glutamate metabolism; Glycine, serine and threonine metabolism; Monobactam biosynthesis; Cysteine and methionine metabolism; Valine, leucine and isoleucine degradation; Valine, leucine and isoleucine biosynthesis; Lysine biosynthesis; Carbapenem biosynthesis; Histidine metabolism; Tryptophan metabolism; Phenylalanine, tyrosine and tryptophan biosynthesis; Novobiocin biosynthesis; Phosphonate and phosphinate metabolism; Cyanoamino acid metabolism; Starch and sucrose metabolism; Streptomycin biosynthesis; Polyketide sugar unit biosynthesis; Acarbose and validamycin biosynthesis; Glycerophospholipid metabolism; alpha-Linolenic acid metabolism; Glyoxylate and dicarboxylate metabolism; Butanoate metabolism; Riboflavin metabolism; Pantothenate and CoA biosynthesis; Porphyrin metabolism; Terpenoid backbone biosynthesis; Biosynthesis of various plant secondary metabolites; Biosynthesis of siderophore group nonribosomal peptides
